L-methionine biosynthesis I in an organism or community that the file does not name
Subsystem of Zea_mays_SEED_model (pascalschlaepferprivate/fba_model_tests), a genome-scale metabolic model of an organism or community that the file does not name. It holds 3 reactions.
The model file names no subsystems; reactions are grouped by the subsystem or pathway that their identifiers have in BiGG, VMH, KEGG or MetaCyc, so a group may be only a fragment of its pathway.

1. tetrahydropteroyltriglutamate methyltransferase, EC 2.1.1.14
   Homocysteine + 5-Methyltetrahydropteroyltri-L-glutamate <-> L-Methionine + H4PteGlu3  (cytosol_0)
   Genes: unknown gene

2. tetrahydropteroyltriglutamate methyltransferase d0, EC 2.1.1.14
   Homocysteine + 5-Methyltetrahydropteroyltri-L-glutamate <-> L-Methionine + H4PteGlu3  (stroma_0)
   Genes: unknown gene

3. tetrahydropteroyltriglutamate methyltransferase x0, EC 2.1.1.14
   Homocysteine + 5-Methyltetrahydropteroyltri-L-glutamate <-> L-Methionine + H4PteGlu3  (peroxisome_0)
   Genes: unknown gene